Dias2019 - GSM model of S. pneumoniae R6 (bgoli/cbmpy-web-curator): Methane metabolism
Organism: an organism or community that the file does not name
11 reactions and 21 genes.

1. ATP+Acetate<=>ADP+Acetylphosphate (R00315_C3_cytop), EC 2.7.2.1
   ATP + Acetate <=> Acetyl phosphate + ADP  (cytoplasmic)
   Genes: ackA

2. CoA+Acetylphosphate<=>Acetyl-CoA+Orthophosphate (R00230_C3_cytop), EC 2.3.1.8
   CoA + Acetyl phosphate <=> Acetyl-CoA + Orthophosphate  (cytoplasmic)
   Genes: pta

3. ATP+beta-D-Fructose6-phosphate=>ADP+beta-D-Fructose1,6-bisphosphate (R04779_C3_cytop), EC 2.7.1.11
   beta-D-Fructose 6-phosphate + ATP => ADP + beta-D-Fructose 1,6-bisphosphate  (cytoplasmic)
   Genes: pfkA or fruB or lacC

4. 5,10-Methylenetetrahydrofolate+Glycine+H2O=>Tetrahydrofolate+L-Serine (R00945_C3_cytop), EC 2.1.2.1
   H2O + 5,10-Methylenetetrahydrofolate + Glycine => Tetrahydrofolate + L-Serine  (cytoplasmic)
   Genes: glyA

5. 2-Phospho-D-glycerate<=>3-Phospho-D-glycerate (R01518_C3_cytop), EC 5.4.2.1
   2-Phospho-D-glycerate <=> 3-Phospho-D-glycerate  (cytoplasmic)
   Genes: gpmB or gpmB or gpmA

6. ATP+H2O=>ADP+Orthophosphate (R00086_C3_cytop), EC 3.6.1.15, 3.6.1.3, 3.6.1.5, 3.6.1.8, 3.6.3.14, 3.6.4.1
   H2O + ATP => Orthophosphate + ADP  (cytoplasmic)
   Genes: atpC or atpD or trkH or atpB or atpH or atpF or atpE or atpA or atpG

7. 5,10-Methylenetetrahydrofolate+NADPH+H+=>5-Methyltetrahydrofolate+NADP+ (R01224_C3_cytop), EC 1.5.1.20
   H+ + 5,10-Methylenetetrahydrofolate + NADPH => NADP+ + 5-Methyltetrahydrofolate  (cytoplasmic)
   Genes: metF

8. 5,10-Methylenetetrahydrofolate+NADH+H+=>5-Methyltetrahydrofolate+NAD+ (R07168_C3_cytop), EC 1.5.1.20
   NADH + H+ + 5,10-Methylenetetrahydrofolate => 5-Methyltetrahydrofolate + NAD+  (cytoplasmic)
   Genes: metF

9. 2-Phospho-D-glycerate<=>Phosphoenolpyruvate+H2O (R00658_C3_cytop), EC 4.2.1.11
   2-Phospho-D-glycerate <=> H2O + Phosphoenolpyruvate  (cytoplasmic)
   Genes: eno

10. AMP+Phosphoenolpyruvate+Orthophosphate=>ATP+Pyruvate+H2O (R00199_C3_cytop), EC 2.7.9.2
   AMP + Phosphoenolpyruvate + Orthophosphate => H2O + Pyruvate + ATP  (cytoplasmic)
   Genes: spr0704

11. H2O+Phosphoenolpyruvate+CO2=>Orthophosphate+Oxaloacetate (R00345_C3_cytop), EC 4.1.1.31
   H2O + Phosphoenolpyruvate + CO2 => Oxaloacetate + Orthophosphate  (cytoplasmic)
   Genes: ppc